A KEGG organism pathway
Organism: Exiguobacterium mexicanum (Prokaryotes > Bacteria > Bacilli > Exiguobacterium)
The steps and any description are KEGG's general ones. This genome's genes are matched to them by orthology.
Only part of this genome's gene assignments is listed here. (part 3 of 3)

Further reactions:
  Malonyl-[acyl-carrier protein] + Hexadecanoyl-[acp] <=> 3-Oxostearoyl-[acp]. Hexadecanoyl-[acp] + Malonyl-[acyl-carrier protein] <=> 3-Oxostearoyl-[acp] + Acyl-carrier protein + CO2 (R07762, EC 2.3.1.179). Catalysed by 3-oxoacyl-[acyl-carrier-protein] synthase II: fabF.
  (2E)-Octadecenoyl-[acp] <=> Octadecanoyl-[acyl-carrier protein]. (2E)-Octadecenoyl-[acp] + NADH + H+ <=> Octadecanoyl-[acyl-carrier protein] + NAD+ (R07765, EC 1.3.1.9). Catalysed by enoyl-[acyl-carrier protein] reductase I: fabI.
  CoA <=> Acyl-carrier protein. CoA + Apo-[acyl-carrier protein] <=> Adenosine 3',5'-bisphosphate + Acyl-carrier protein (R01625, EC 2.7.8.7). Catalysed by holo-[acyl-carrier protein] synthase: acpS (ACNOIU_13725).
  Propanoyl-CoA <=> Propanoyl phosphate. Propanoyl-CoA + Orthophosphate <=> Propanoyl phosphate + CoA (R00921, EC 2.3.1.8). Catalysed by phosphate acetyltransferase: pta.
  L-Glutamate <=> L-Glutamine. L-Glutamine + H2O <=> L-Glutamate + Ammonia (R00256, EC 3.5.1.2, 6.3.5.5). Catalysed by glutaminase: glsA (ACNOIU_12785); carbamoyl-phosphate synthase large subunit: carB; phosphoribosylformylglycinamidine synthase subunit PurQ / glutaminase: purQ.
  L-Glutamate <=> D-Glutamate (R00260, EC 5.1.1.3). Catalysed by glutamate racemase: racE (ACNOIU_10850).
  2-Oxoglutarate <=> L-Glutamate. 2 L-Glutamate + NADP+ <=> L-Glutamine + 2-Oxoglutarate + NADPH + H+ (R00114, EC 1.4.1.13). Catalysed by glutamate synthase (NADPH) large chain: gltB.
  Pyridoxine <=> Pyridoxine phosphate. ATP + Pyridoxine <=> ADP + Pyridoxine phosphate (R01909, EC 2.7.1.35). Catalysed by pyridoxine kinase: pdxK (ACNOIU_14105).
  L-Threonine <=> L-2-Amino-3-oxobutanoic acid. L-Threonine + NAD+ <=> L-2-Amino-3-oxobutanoic acid + NADH + H+ (R01465, EC 1.1.1.103). Catalysed by threonine 3-dehydrogenase: tdh (ACNOIU_06620).
  Acetate <=> Acetyl adenylate. ATP + Acetate <=> Diphosphate + Acetyl adenylate (R00316, EC 6.2.1.1). Catalysed by acetyl-CoA synthetase: acsA.
  Acetyl adenylate <=> Acetyl-CoA. Acetyl adenylate + CoA <=> AMP + Acetyl-CoA (R00236, EC 6.2.1.1). Catalysed by acetyl-CoA synthetase: acsA.
  Acetaldehyde <=> Acetate. Acetaldehyde + NAD+ + H2O <=> Acetate + NADH + H+ (R00710, EC 1.2.1.3). Catalysed by aldehyde dehydrogenase (NAD+): ACNOIU_12350.
  Acetyl phosphate <=> Acetate. Acetyl phosphate + H2O <=> Acetate + Orthophosphate (R00317, EC 3.6.1.7). Catalysed by acylphosphatase: ACNOIU_04780.
  Pyruvate <=> Acetyl-CoA. Pyruvate + CoA + NAD+ <=> Acetyl-CoA + CO2 + NADH + H+ (R00209, EC 1.2.1.104). Catalysed by pyruvate dehydrogenase E1 component subunit alpha: pdhA (ACNOIU_10075); dihydrolipoyl dehydrogenase: lpdA.
  Pyruvate <=> Acetyl-CoA. Acetyl-CoA + Formate <=> CoA + Pyruvate (R00212, EC 2.3.1.54). Catalysed by formate C-acetyltransferase: pflB (ACNOIU_12285).
  Pyruvate <=> (S)-Lactate. (S)-Lactate + NAD+ <=> Pyruvate + NADH + H+ (R00703, EC 1.1.1.27). Catalysed by L-lactate dehydrogenase: ACNOIU_04770, ACNOIU_05980.
  Pyruvate <=> Mercaptopyruvate. Mercaptopyruvate + Thioredoxin <=> Hydrogen sulfide + Pyruvate + Thioredoxin disulfide (R03105, EC 2.8.1.2). Catalysed by thiosulfate/3-mercaptopyruvate sulfurtransferase: ACNOIU_11745.
  Phosphoenolpyruvate <=> Pyruvate. Nucleoside triphosphate + Pyruvate <=> NDP + Phosphoenolpyruvate (R02320, EC 2.7.1.40). Catalysed by pyruvate kinase: pyk.
  2-Oxoglutarate <=> Succinyl-CoA. 2-Oxoglutarate + CoA + NAD+ <=> Succinyl-CoA + CO2 + NADH + H+ (R08549, EC 1.2.1.105). Catalysed by 2-oxoglutarate dehydrogenase E1 component: ACNOIU_11230; dihydrolipoyl dehydrogenase: lpdA; 2-oxoglutarate dehydrogenase E2 component (dihydrolipoamide succinyltransferase): odhB.
  D-Glutamate <=> D-Glutamine. D-Glutamine + H2O <=> D-Glutamate + Ammonia (R01579, EC 3.5.1.2). Catalysed by glutaminase: glsA; phosphoribosylformylglycinamidine synthase subunit PurQ / glutaminase: purQ.
  (S)-Methylmalonate semialdehyde <=> Methylmalonate. (S)-Methylmalonate semialdehyde + NAD+ + H2O <=> Methylmalonate + NADH + H+ (R03869, EC 1.2.1.3). Catalysed by aldehyde dehydrogenase (NAD+): ACNOIU_12350.
  Itaconate <=> Itaconyl-CoA. ATP + Itaconate + CoA <=> ADP + Orthophosphate + Itaconyl-CoA (R02404, EC 6.2.1.5). Catalysed by succinyl-CoA synthetase alpha subunit: sucD; succinyl-CoA synthetase beta subunit: sucC.
  Glycerone phosphate <=> Methylglyoxal. Glycerone phosphate <=> Methylglyoxal + Orthophosphate (R01016, EC 4.2.3.3). Catalysed by methylglyoxal synthase: mgsA (ACNOIU_14845).
  Glycerone phosphate <=> 2-Deoxy-5-keto-D-gluconic acid 6-phosphate. 2-Deoxy-5-keto-D-gluconic acid 6-phosphate <=> 3-Oxopropanoate + Glycerone phosphate (R05378, EC 4.1.2.29). Catalysed by 6-phospho-5-dehydro-2-deoxy-D-gluconate aldolase: fba (ACNOIU_02190).
  GDP <=> GTP. GTP + Pyruvate <=> GDP + Phosphoenolpyruvate (R00430, EC 2.7.1.40). Catalysed by pyruvate kinase: pyk.
  Guanine <=> GMP. GMP + Diphosphate <=> Guanine + 5-Phospho-alpha-D-ribose 1-diphosphate (R01229, EC 2.4.2.8). Catalysed by hypoxanthine phosphoribosyltransferase: hpt (ACNOIU_00405), hpt (ACNOIU_06100).
  Xanthine <=> Xanthosine 5'-phosphate. Xanthosine 5'-phosphate + Diphosphate <=> Xanthine + 5-Phospho-alpha-D-ribose 1-diphosphate (R02142, EC 2.4.2.8). Catalysed by hypoxanthine phosphoribosyltransferase: hpt.
  Xanthosine <=> Xanthine. Xanthosine + Orthophosphate <=> Xanthine + alpha-D-Ribose 1-phosphate (R02297, EC 2.4.2.1). Catalysed by purine-nucleoside phosphorylase: deoD.
  Deoxyguanosine <=> Guanine. Deoxyguanosine + Orthophosphate <=> Guanine + 2-Deoxy-D-ribose 1-phosphate (R01969, EC 2.4.2.1). Catalysed by purine-nucleoside phosphorylase: deoD.
  Tetrahydrofolate <=> 10-Formyltetrahydrofolate. L-Methionyl-tRNA + 10-Formyltetrahydrofolate <=> Tetrahydrofolate + N-Formylmethionyl-tRNA (R03940, EC 2.1.2.9). Catalysed by methionyl-tRNA formyltransferase: fmt (ACNOIU_09660).
  Tetrahydrofolate <=> 5,10-Methenyltetrahydrofolate. 5'-Phosphoribosylglycinamide + 5,10-Methenyltetrahydrofolate + H2O <=> 5'-Phosphoribosyl-N-formylglycinamide + Tetrahydrofolate (R04326, EC 2.1.2.2). Catalysed by phosphoribosylglycinamide formyltransferase 1: purN.
  Thiosulfate <=> Sulfite. Thiosulfate + Cyanide ion <=> Sulfite + Thiocyanate (R01931, EC 2.8.1.1). Catalysed by thiosulfate/3-mercaptopyruvate sulfurtransferase: ACNOIU_11745.
  Adenosine <=> Adenine. Adenosine + Orthophosphate <=> Adenine + alpha-D-Ribose 1-phosphate (R01561, EC 2.4.2.1). Catalysed by purine-nucleoside phosphorylase: deoD.
  dATP <=> dADP. dATP + Pyruvate <=> dADP + Phosphoenolpyruvate (R01138, EC 2.7.1.40). Catalysed by pyruvate kinase: pyk.
  Deoxyadenosine <=> Adenine. Deoxyadenosine + Orthophosphate <=> Adenine + 2-Deoxy-D-ribose 1-phosphate (R02557, EC 2.4.2.1). Catalysed by purine-nucleoside phosphorylase: deoD.
  dAMP <=> Deoxyadenosine. ATP + Deoxyadenosine <=> ADP + dAMP (R02089, EC 2.7.1.76). Catalysed by deoxyadenosine/deoxycytidine kinase: ACNOIU_00115.
  Hypoxanthine <=> Deoxyinosine. Deoxyinosine + Orthophosphate <=> Hypoxanthine + 2-Deoxy-D-ribose 1-phosphate (R02748, EC 2.4.2.1). Catalysed by purine-nucleoside phosphorylase: deoD.
  IMP <=> Hypoxanthine. IMP + Diphosphate <=> Hypoxanthine + 5-Phospho-alpha-D-ribose 1-diphosphate (R01132, EC 2.4.2.8). Catalysed by hypoxanthine phosphoribosyltransferase: hpt.
  IMP <=> GMP. IMP + Ammonia + NADP+ <=> GMP + NADPH + H+ (R01134, EC 1.7.1.7). Catalysed by GMP reductase: guaC (ACNOIU_14960).
  Dimethylallyl diphosphate <=> tRNA containing 6-isopentenyladenosine. Dimethylallyl diphosphate + tRNA adenine <=> Diphosphate + tRNA containing 6-isopentenyladenosine (R01122, EC 2.5.1.75). Catalysed by tRNA dimethylallyltransferase: miaA (ACNOIU_08515).
  2-Oxobutanoate <=> Propanoyl-CoA. 2-Oxobutanoate + CoA <=> Propanoyl-CoA + Formate (R06987, EC 2.3.1.54). Catalysed by formate C-acetyltransferase: pflB.
  D-Fructose 1-phosphate <=> D-Fructose 1,6-bisphosphate. ATP + D-Fructose 1-phosphate <=> ADP + D-Fructose 1,6-bisphosphate (R13203, EC 2.7.1.56). Catalysed by 1-phosphofructokinase: pfkB (ACNOIU_08365).
  D-Fructose <=> D-Fructose 1-phosphate. Protein N(pi)-phospho-L-histidine + D-Fructose <=> Protein histidine + D-Fructose 1-phosphate (R03232, EC 2.7.1.202). Catalysed by fructose PTS system EIIBC or EIIC component: ACNOIU_08360.
  Cytidine <=> Uridine. Cytidine + H2O <=> Uridine + Ammonia (R01878, EC 3.5.4.5). Catalysed by cytidine deaminase: ACNOIU_12090.
  CMP <=> Cytidine. ATP + Cytidine <=> ADP + CMP (R00513, EC 2.7.1.48). Catalysed by uridine kinase: ACNOIU_12325.
  CMP <=> Cytidine. UTP + Cytidine <=> UDP + CMP (R00516). Catalysed by uridine kinase: ACNOIU_12325.
  CMP <=> Cytidine. GTP + Cytidine <=> GDP + CMP (R00517, EC 2.7.1.48). Catalysed by uridine kinase: ACNOIU_12325.
  CMP <=> Cytidine. dATP + Cytidine <=> dADP + CMP (R01548). Catalysed by uridine kinase: ACNOIU_12325.
  CMP <=> Cytidine. dGTP + Cytidine <=> dGDP + CMP (R02091). Catalysed by uridine kinase: ACNOIU_12325.
  CMP <=> Cytidine. dCTP + Cytidine <=> dCDP + CMP (R02371). Catalysed by uridine kinase: ACNOIU_12325.
  CMP <=> Cytidine. dUTP + Cytidine <=> dUDP + CMP (R02372). Catalysed by uridine kinase: ACNOIU_12325.
  CDP <=> CMP. ATP + CMP <=> ADP + CDP (R00512, EC 2.7.4.25). Catalysed by CMP/dCMP kinase: cmk (ACNOIU_09065).
  dUDP <=> dUMP. ATP + dUMP <=> ADP + dUDP (R02098, EC 2.7.4.9). Catalysed by dTMP kinase: tmk.
  L-Serine <=> 5,10-Methylenetetrahydromethanopterin. L-Serine + 5,6,7,8-Tetrahydromethanopterin <=> 5,10-Methylenetetrahydromethanopterin + Glycine + H2O (R09099, EC 2.1.2.1). Catalysed by glycine hydroxymethyltransferase: glyA.
  Uroporphyrinogen I <=> Coproporphyrinogen I. Uroporphyrinogen I <=> Coproporphyrinogen I + 4 CO2 (R04972, EC 4.1.1.37). Catalysed by uroporphyrinogen decarboxylase: hemE.
  Heme <=> Heme O. Heme + H2O + trans,trans-Farnesyl diphosphate <=> Heme O + Diphosphate (R07411, EC 2.5.1.141). Catalysed by heme o synthase: cyoE (ACNOIU_09960).
  Heme O <=> Heme A. Heme O + H2O + 2 Acceptor <=> Heme A + 2 Reduced acceptor (R07412, EC 1.17.99.9). Catalysed by heme a synthase: ACNOIU_09965.
  alpha-D-Ribose 1-phosphate <=> D-Ribose 5-phosphate (R01057, EC 5.4.2.7). Catalysed by phosphopentomutase: deoB (ACNOIU_06490).
  UMP <=> Uracil. UMP + Diphosphate <=> Uracil + 5-Phospho-alpha-D-ribose 1-diphosphate (R00966, EC 2.4.2.9). Catalysed by uracil phosphoribosyltransferase: upp (ACNOIU_02325); pyrimidine operon attenuation protein / uracil phosphoribosyltransferase: pyrR (ACNOIU_09750).
  UMP <=> Uridine. UTP + Uridine <=> UDP + UMP (R00967). Catalysed by uridine kinase: ACNOIU_12325.
  UMP <=> Uridine. GTP + Uridine <=> GDP + UMP (R00968, EC 2.7.1.48). Catalysed by uridine kinase: ACNOIU_12325.
  UMP <=> Uridine. ITP + Uridine <=> IDP + UMP (R00970). Catalysed by uridine kinase: ACNOIU_12325.
  UMP <=> Uridine. dGTP + Uridine <=> dGDP + UMP (R01880). Catalysed by uridine kinase: ACNOIU_12325.
  UMP <=> Uridine. dTTP + Uridine <=> dTDP + UMP (R02097). Catalysed by uridine kinase: ACNOIU_12325.
  UMP <=> Uridine. dCTP + Uridine <=> dCDP + UMP (R02327). Catalysed by uridine kinase: ACNOIU_12325.
  UMP <=> Uridine. dUTP + Uridine <=> dUDP + UMP (R02332). Catalysed by uridine kinase: ACNOIU_12325.
  Thiamin diphosphate <=> Thiamin monophosphate. Thiamin diphosphate + H2O <=> Thiamin monophosphate + Orthophosphate (R00615, EC 3.6.1.-). Catalysed by ribosome biogenesis GTPase / thiamine phosphate phosphatase: rsgA.
  UDP-N-acetylmuramoyl-L-alanyl-D-glutamyl-6-carboxy-L-lysyl-D-alanyl-D-alanine <=> Undecaprenyl-diphospho-N-acetylmuramoyl-L-alanyl-D-glutamyl-meso-2,6-diaminopimeloyl-D-alanyl-D-alanine. UDP-N-acetylmuramoyl-L-alanyl-D-glutamyl-6-carboxy-L-lysyl-D-alanyl-D-alanine + di-trans,poly-cis-Undecaprenyl phosphate <=> UMP + Undecaprenyl-diphospho-N-acetylmuramoyl-L-alanyl-D-glutamyl-meso-2,6-diaminopimeloyl-D-alanyl-D-alanine (R05630, EC 2.7.8.13). Catalysed by phospho-N-acetylmuramoyl-pentapeptide-transferase: mraY (ACNOIU_09825).
  Undecaprenyl-diphospho-N-acetylmuramoyl-L-alanyl-D-glutamyl-meso-2,6-diaminopimeloyl-D-alanyl-D-alanine <=> Undecaprenyl-diphospho-N-acetylmuramoyl-(N-acetylglucosamine)-L-alanyl-D-glutamyl-meso-2,6-diaminopimeloyl-D-alanyl-D-alanine. Undecaprenyl-diphospho-N-acetylmuramoyl-L-alanyl-D-glutamyl-meso-2,6-diaminopimeloyl-D-alanyl-D-alanine + UDP-N-acetyl-alpha-D-glucosamine <=> Undecaprenyl-diphospho-N-acetylmuramoyl-(N-acetylglucosamine)-L-alanyl-D-glutamyl-meso-2,6-diaminopimeloyl-D-alanyl-D-alanine + UDP (R05032, EC 2.4.1.227). Catalysed by UDP-N-acetylglucosamine--N-acetylmuramyl-(pentapeptide) pyrophosphoryl-undecaprenol N-acetylglucosamine transferase: murG (ACNOIU_09815).
  D-Glucuronolactone <=> D-Glucarate. D-Glucuronolactone + NAD+ + 2 H2O <=> D-Glucarate + NADH + H+ (R02957, EC 1.2.1.3). Catalysed by aldehyde dehydrogenase (NAD+): ACNOIU_12350.
  Indole-3-acetaldehyde <=> Indole-3-acetate. Indole-3-acetaldehyde + NAD+ + H2O <=> Indole-3-acetate + NADH + H+ (R02678, EC 1.2.1.3). Catalysed by aldehyde dehydrogenase (NAD+): ACNOIU_12350.
  L-Formylkynurenine <=> Formylanthranilate. L-Formylkynurenine + H2O <=> Formylanthranilate + L-Alanine (R03936, EC 3.7.1.3). Catalysed by kynureninase: kynU.
  Anthranilate <=> L-Kynurenine. L-Kynurenine + H2O <=> Anthranilate + L-Alanine (R00987, EC 3.7.1.3). Catalysed by kynureninase: kynU.
  Nicotinate D-ribonucleoside <=> Nicotinate. Nicotinate D-ribonucleoside + Orthophosphate <=> Nicotinate + alpha-D-Ribose 1-phosphate + H+ (R02295, EC 2.4.2.1). Catalysed by purine-nucleoside phosphorylase: deoD.
  dGDP <=> dGTP. dGTP + Pyruvate <=> dGDP + Phosphoenolpyruvate (R01858, EC 2.7.1.40). Catalysed by pyruvate kinase: pyk.
  dGDP <=> dGMP. ATP + dGMP <=> ADP + dGDP (R02090, EC 2.7.4.8). Catalysed by guanylate kinase: gmk.
  dCDP <=> dCMP. ATP + dCMP <=> ADP + dCDP (R01665, EC 2.7.4.25). Catalysed by CMP/dCMP kinase: cmk.
  L-Alanine <=> Pyruvate. L-Alanine + NAD+ + H2O <=> Pyruvate + Ammonia + NADH + H+ (R00396, EC 1.4.1.1). Catalysed by alanine dehydrogenase: ald (ACNOIU_13975).
  L-Alanine <=> D-Alanine (R00401, EC 5.1.1.1). Catalysed by alanine racemase: alr (ACNOIU_12710), alr (ACNOIU_13720).
  L-Citrulline <=> L-Arginine. L-Arginine + H2O <=> L-Citrulline + Ammonia (R00552, EC 3.5.3.6). Catalysed by arginine deiminase: arcA (ACNOIU_01540).
  Indole <=> L-Tryptophan. L-Serine + Indole <=> L-Tryptophan + H2O (R00674, EC 4.2.1.20). Catalysed by tryptophan synthase alpha chain: trpA.
  Pyridoxamine phosphate <=> Pyridoxamine. ATP + Pyridoxamine <=> ADP + Pyridoxamine phosphate (R02493, EC 2.7.1.35). Catalysed by pyridoxine kinase: pdxK.
  D-Gluconic acid <=> 6-Phospho-D-gluconate. ATP + D-Gluconic acid <=> ADP + 6-Phospho-D-gluconate (R01737, EC 2.7.1.12). Catalysed by gluconokinase: gntK (ACNOIU_02850).
  O-Phospho-L-serine <=> L-Cysteine. O-Phospho-L-serine + Hydrogen sulfide <=> L-Cysteine + Orthophosphate (R07274, EC 2.5.1.47). Catalysed by cysteine synthase: cysK.
  Coenzyme F420 <=> Coenzyme F420-3. ATP + Coenzyme F420 + L-Glutamate <=> ADP + Coenzyme F420-3 + Orthophosphate (R09401, EC 6.3.2.32). Catalysed by gamma-F420-2:alpha-L-glutamate ligase: ACNOIU_09905.
  Propanoate <=> Propanoyl-CoA. ATP + Propanoate + CoA <=> AMP + Diphosphate + Propanoyl-CoA (R00925, EC 6.2.1.1). Catalysed by acetyl-CoA synthetase: acsA.
  D-Tagatose 6-phosphate <=> D-Tagatose 1,6-bisphosphate. D-Tagatose 6-phosphate + ATP <=> D-Tagatose 1,6-bisphosphate + ADP (R03236, EC 2.7.1.11). Catalysed by 6-phosphofructokinase 1: pfkA.
  D-Tagatose 6-phosphate <=> D-Tagatose 1,6-bisphosphate. CTP + D-Tagatose 6-phosphate <=> CDP + D-Tagatose 1,6-bisphosphate (R03237, EC 2.7.1.11). Catalysed by 6-phosphofructokinase 1: pfkA.
  D-Tagatose 6-phosphate <=> D-Tagatose 1,6-bisphosphate. UTP + D-Tagatose 6-phosphate <=> UDP + D-Tagatose 1,6-bisphosphate (R03238, EC 2.7.1.11). Catalysed by 6-phosphofructokinase 1: pfkA.
  D-Tagatose 6-phosphate <=> D-Tagatose 1,6-bisphosphate. ITP + D-Tagatose 6-phosphate <=> IDP + D-Tagatose 1,6-bisphosphate (R03239, EC 2.7.1.11). Catalysed by 6-phosphofructokinase 1: pfkA.
  Glycerone <=> Glycerone phosphate. Phosphoenolpyruvate + Glycerone <=> Pyruvate + Glycerone phosphate (R01012, EC 2.7.1.121). Catalysed by phosphoenolpyruvate---glycerone phosphotransferase subunit DhaK: dhaK (ACNOIU_05170); phosphoenolpyruvate---glycerone phosphotransferase subunit DhaL: dhaL (ACNOIU_05165); phosphoenolpyruvate---glycerone phosphotransferase subunit DhaM: dhaM (ACNOIU_05160).
  4-Aminobutyraldehyde <=> 4-Aminobutanoate. 4-Aminobutyraldehyde + NADP+ + H2O <=> 4-Aminobutanoate + NADPH + H+ (R01986, EC 1.2.1.3). Catalysed by aldehyde dehydrogenase (NAD+): ACNOIU_12350.
  4-Aminobutyraldehyde <=> 4-Aminobutanoate. 4-Aminobutyraldehyde + NAD+ + H2O <=> 4-Aminobutanoate + NADH + H+ (R02549, EC 1.2.1.3). Catalysed by aldehyde dehydrogenase (NAD+): ACNOIU_12350.
  Putrescine <=> N-Acetylputrescine. Acetyl-CoA + Putrescine <=> CoA + N-Acetylputrescine (R01154, EC 2.3.1.57). Catalysed by diamine N-acetyltransferase: ACNOIU_01060.
  3,4-Dihydroxymandelaldehyde <=> 3,4-Dihydroxyphenylethyleneglycol. 3,4-Dihydroxyphenylethyleneglycol + NAD+ <=> 3,4-Dihydroxymandelaldehyde + NADH + H+ (R04880, EC 1.1.1.1). Catalysed by acetaldehyde dehydrogenase / alcohol dehydrogenase: adhE.
  Raffinose <=> Sucrose. Raffinose + H2O <=> D-Galactose + Sucrose (R01103, EC 3.2.1.22). Catalysed by alpha-galactosidase: ACNOIU_03065.
  Melibiose <=> D-Glucose. Melibiose + H2O <=> D-Galactose + D-Glucose (R01101, EC 3.2.1.22). Catalysed by alpha-galactosidase: ACNOIU_03065.
  D-Gal alpha 1->6D-Gal alpha 1->6D-Glucose <=> D-Galactose. D-Gal alpha 1->6D-Gal alpha 1->6D-Glucose + H2O <=> D-Galactose + Melibiose (R05549, EC 3.2.1.22). Catalysed by alpha-galactosidase: ACNOIU_03065.
  Raffinose <=> Stachyose. Stachyose + H2O <=> Raffinose + D-Galactose (R03634, EC 3.2.1.22). Catalysed by alpha-galactosidase: ACNOIU_03065.
  sn-Glycerol 3-phosphate <=> Glycerol. ATP + Glycerol <=> ADP + sn-Glycerol 3-phosphate (R00847, EC 2.7.1.30). Catalysed by glycerol kinase: glpK (ACNOIU_04395).
  Diglucosyldiacylglycerol <=> Glycerophosphoglycoglycerolipid. Phosphatidylglycerol + Diglucosyldiacylglycerol <=> 1,2-Diacyl-sn-glycerol + Glycerophosphoglycoglycerolipid (R05081, EC 2.7.8.20). Catalysed by lipoteichoic acid synthase: ACNOIU_06005.
  alpha-Kojibiosyldiacylglycerol <=> Glycerophosphoglycoglycerolipid. Phosphatidylglycerol + alpha-Kojibiosyldiacylglycerol <=> 1,2-Diacyl-sn-glycerol + Glycerophosphoglycoglycerolipid (R10849, EC 2.7.8.20). Catalysed by lipoteichoic acid synthase: ACNOIU_06005.
  N-Acetyl-D-glucosamine 6-phosphate <=> D-Glucosamine 6-phosphate. N-Acetyl-D-glucosamine 6-phosphate + H2O <=> D-Glucosamine 6-phosphate + Acetate (R02059, EC 3.5.1.25). Catalysed by N-acetylglucosamine-6-phosphate deacetylase: nagA (ACNOIU_12770).
  N-Acetyl-D-glucosamine 6-phosphate <=> N-Acetylmuramic acid 6-phosphate. (R)-Lactate + N-Acetyl-D-glucosamine 6-phosphate <=> N-Acetylmuramic acid 6-phosphate + H2O (R08555, EC 4.2.1.126). Catalysed by N-acetylmuramic acid 6-phosphate etherase: murQ (ACNOIU_01980).
  Taurocholate <=> Cholic acid. Taurocholate + H2O <=> Cholic acid + Taurine (R02797, EC 3.5.1.24). Catalysed by choloylglycine hydrolase: bsh (ACNOIU_13475).
  Glycocholate <=> Cholic acid. Glycocholate + H2O <=> Cholic acid + Glycine (R05835, EC 3.5.1.24). Catalysed by choloylglycine hydrolase: bsh.
  Lactosylceramide <=> Globotriaosylceramide. H2O + Globotriaosylceramide <=> D-Galactose + Lactosylceramide (R05961, EC 3.2.1.22). Catalysed by alpha-galactosidase: ACNOIU_03065.
  CDP-diacylglycerol <=> Phosphatidylglycerophosphate. CDP-diacylglycerol + sn-Glycerol 3-phosphate <=> CMP + Phosphatidylglycerophosphate (R01801, EC 2.7.8.5). Catalysed by CDP-diacylglycerol---glycerol-3-phosphate 3-phosphatidyltransferase: pgsA (ACNOIU_06590).
  Glutathione disulfide <=> Glutathione. Hydrogen peroxide + 2 Glutathione <=> Glutathione disulfide + 2 H2O (R00274, EC 1.11.1.9). Catalysed by glutathione peroxidase: ACNOIU_11115.
  L-Asparagine <=> L-Aspartate. ATP + L-Aspartate + Ammonia <=> AMP + Diphosphate + L-Asparagine (R00483, EC 6.3.1.1). Catalysed by aspartate--ammonia ligase: asnA (ACNOIU_12395).
  ITP <=> IDP. ATP + IDP <=> ADP + ITP (R00722, EC 2.7.4.6). Catalysed by nucleoside-diphosphate kinase: ndk.
  Ethanol <=> Acetaldehyde. Ethanol + NAD+ <=> Acetaldehyde + NADH + H+ (R00754, EC 1.1.1.1). Catalysed by acetaldehyde dehydrogenase / alcohol dehydrogenase: adhE.
  D-Ribose <=> D-Ribose 5-phosphate. ATP + D-Ribose <=> ADP + D-Ribose 5-phosphate (R01051, EC 2.7.1.15). Catalysed by ribokinase: rbsK (ACNOIU_01350).
  Butanal <=> Butanoyl-CoA. Butanal + CoA + NAD+ <=> Butanoyl-CoA + NADH + H+ (R01172, EC 1.2.1.10). Catalysed by acetaldehyde dehydrogenase / alcohol dehydrogenase: adhE.
  Butanoylphosphate <=> Butanoyl-CoA. Butanoyl-CoA + Orthophosphate <=> CoA + Butanoylphosphate (R01174, EC 2.3.1.19). Catalysed by phosphate butyryltransferase: yqiS (ACNOIU_06200).
  Acyl-[acyl-carrier protein] <=> trans-2,3-Dehydroacyl-[acyl-carrier protein]. Acyl-[acyl-carrier protein] + NADP+ <=> trans-2,3-Dehydroacyl-[acyl-carrier protein] + NADPH + H+ (R01404, EC 1.3.1.10). Catalysed by enoyl-[acyl-carrier protein] reductase I: fabI.
  Deoxycytidine <=> dCMP. ATP + Deoxycytidine <=> ADP + dCMP (R01666, EC 2.7.1.74). Catalysed by deoxyadenosine/deoxycytidine kinase: ACNOIU_00115.
  Butanoylphosphate <=> Butanoic acid. ATP + Butanoic acid <=> ADP + Butanoylphosphate (R01688, EC 2.7.2.7). Catalysed by butyrate kinase: buk (ACNOIU_06210).
  (R)-S-Lactoylglutathione <=> (R)-Lactate. (R)-S-Lactoylglutathione + H2O <=> Glutathione + (R)-Lactate (R01736, EC 3.1.2.6). Catalysed by hydroxyacylglutathione hydrolase: ACNOIU_06015.
  Imidazole-4-acetaldehyde <=> Imidazole-4-acetate. Imidazole-4-acetaldehyde + NAD+ + H2O <=> Imidazole-4-acetate + NADH + H+ (R04065, EC 1.2.1.3). Catalysed by aldehyde dehydrogenase (NAD+): ACNOIU_12350.
  (S)-Lactaldehyde <=> Methylglyoxal. (S)-Lactaldehyde + NADP+ <=> Methylglyoxal + NADPH + H+ (R02260, EC 1.1.1.283). Catalysed by methylglyoxal/glyoxal reductase: ACNOIU_11165.
  Nicotinamide-beta-riboside <=> Nicotinamide. Nicotinamide-beta-riboside + Orthophosphate <=> Nicotinamide + alpha-D-Ribose 1-phosphate (R02294, EC 2.4.2.1). Catalysed by purine-nucleoside phosphorylase: deoD.
  2-Dehydro-3-deoxy-L-rhamnonate <=> (S)-Lactaldehyde. 2-Dehydro-3-deoxy-L-rhamnonate <=> (S)-Lactaldehyde + Pyruvate (R02261, EC 4.1.2.53). Catalysed by 2-dehydro-3-deoxy-L-rhamnonate aldolase: ACNOIU_03205.
  Deoxycytidine <=> Deoxyuridine. Deoxycytidine + H2O <=> Deoxyuridine + Ammonia (R02485, EC 3.5.4.5). Catalysed by cytidine deaminase: ACNOIU_12090.
  Deoxyuridine <=> Uracil. Deoxyuridine + Orthophosphate <=> Uracil + 2-Deoxy-D-ribose 1-phosphate (R02484, EC 2.4.2.1). Catalysed by purine-nucleoside phosphorylase: deoD.
  2-Deoxy-D-ribose 1-phosphate <=> 2-Deoxy-D-ribose 5-phosphate (R02749, EC 5.4.2.7). Catalysed by phosphopentomutase: deoB.
  2-Deoxy-D-ribose 5-phosphate <=> D-Glyceraldehyde 3-phosphate. 2-Deoxy-D-ribose 5-phosphate <=> D-Glyceraldehyde 3-phosphate + Acetaldehyde (R01066, EC 4.1.2.4). Catalysed by deoxyribose-phosphate aldolase: deoC (ACNOIU_05710).
  2-Deoxy-D-ribose 5-phosphate <=> Deoxyribose. 2-Deoxy-D-ribose 5-phosphate + ADP <=> Deoxyribose + ATP (R02750, EC 2.7.1.15). Catalysed by ribokinase: rbsK.
  UDP-N-acetylmuramoyl-L-alanine <=> UDP-N-acetylmuramoyl-L-alanyl-D-glutamate. ATP + UDP-N-acetylmuramoyl-L-alanine + D-Glutamate <=> ADP + Orthophosphate + UDP-N-acetylmuramoyl-L-alanyl-D-glutamate (R02783, EC 6.3.2.9). Catalysed by UDP-N-acetylmuramoylalanine--D-glutamate ligase: murD (ACNOIU_09820).
  UDPMurNAc(oyl-L-Ala-D-gamma-Glu-L-Lys-D-Ala-D-Ala) <=> MurAc(oyl-L-Ala-D-gamma-Glu-L-Lys-D-Ala-D-Ala)-diphospho-undecaprenol. UDPMurNAc(oyl-L-Ala-D-gamma-Glu-L-Lys-D-Ala-D-Ala) + di-trans,poly-cis-Undecaprenyl phosphate <=> UMP + MurAc(oyl-L-Ala-D-gamma-Glu-L-Lys-D-Ala-D-Ala)-diphospho-undecaprenol (R05629, EC 2.7.8.13). Catalysed by phospho-N-acetylmuramoyl-pentapeptide-transferase: mraY.
  MurAc(oyl-L-Ala-D-gamma-Glu-L-Lys-D-Ala-D-Ala)-diphospho-undecaprenol <=> Undecaprenyl-diphospho-N-acetylmuramoyl-(N-acetylglucosamine)-L-alanyl-gamma-D-glutamyl-L-lysyl-D-alanyl-D-alanine. MurAc(oyl-L-Ala-D-gamma-Glu-L-Lys-D-Ala-D-Ala)-diphospho-undecaprenol + UDP-N-acetyl-alpha-D-glucosamine <=> Undecaprenyl-diphospho-N-acetylmuramoyl-(N-acetylglucosamine)-L-alanyl-gamma-D-glutamyl-L-lysyl-D-alanyl-D-alanine + UDP (R05662, EC 2.4.1.227). Catalysed by UDP-N-acetylglucosamine--N-acetylmuramyl-(pentapeptide) pyrophosphoryl-undecaprenol N-acetylglucosamine transferase: murG.
  Undecaprenyl-diphospho-N-acetylmuramoyl-(N-acetylglucosamine)-L-alanyl-D-isoglutaminyl-L-lysyl-D-alanyl-D-alanine <=> Undecaprenyl-diphospho-N-acetylmuramoyl-(N-acetylglucosamine)-L-alanyl-D-isoglutaminyl-L-lysyl-(glycyl)-D-alanyl-D-alanine. Glycyl-tRNA(Gly) + Undecaprenyl-diphospho-N-acetylmuramoyl-(N-acetylglucosamine)-L-alanyl-D-isoglutaminyl-L-lysyl-D-alanyl-D-alanine <=> tRNA(Gly) + Undecaprenyl-diphospho-N-acetylmuramoyl-(N-acetylglucosamine)-L-alanyl-D-isoglutaminyl-L-lysyl-(glycyl)-D-alanyl-D-alanine (R08776, EC 2.3.2.16). Catalysed by peptidoglycan pentaglycine glycine transferase (the first glycine): ACNOIU_09175.
  3-Mercaptolactate <=> Mercaptopyruvate. 3-Mercaptolactate + NAD+ <=> Mercaptopyruvate + NADH + H+ (R03104, EC 1.1.1.27). Catalysed by L-lactate dehydrogenase: ACNOIU_04770, ACNOIU_05980.
  4-Trimethylammoniobutanal <=> 4-Trimethylammoniobutanoate. 4-Trimethylammoniobutanal + NAD+ + H2O <=> 4-Trimethylammoniobutanoate + NADH + H+ (R03283, EC 1.2.1.3). Catalysed by aldehyde dehydrogenase (NAD+): ACNOIU_12350.
  2',3'-Cyclic AMP <=> 3'-AMP. 2',3'-Cyclic AMP + H2O <=> 3'-AMP (R03537, EC 3.1.4.16). Catalysed by 2',3'-cyclic-nucleotide 2'-phosphodiesterase / 3'-nucleotidase: ACNOIU_04645.
  3'-AMP <=> Adenosine. 3'-AMP + H2O <=> Adenosine + Orthophosphate (R01562, EC 3.1.3.6). Catalysed by 2',3'-cyclic-nucleotide 2'-phosphodiesterase / 3'-nucleotidase: ACNOIU_04645.
  2',3'-Cyclic UMP <=> 3'-UMP. 2',3'-Cyclic UMP + H2O <=> 3'-UMP (R03538, EC 3.1.4.16). Catalysed by 2',3'-cyclic-nucleotide 2'-phosphodiesterase / 3'-nucleotidase: ACNOIU_04645.
  3'-UMP <=> Uridine. 3'-UMP + H2O <=> Uridine + Orthophosphate (R01877, EC 3.1.3.6). Catalysed by 2',3'-cyclic-nucleotide 2'-phosphodiesterase / 3'-nucleotidase: ACNOIU_04645.
  Carbamate <=> Carbamoyl phosphate. ATP + Carbamate <=> ADP + Carbamoyl phosphate (R01395, EC 6.3.5.5). Catalysed by carbamoyl-phosphate synthase large subunit: carB.
  D-Allose 6-phosphate <=> D-Allulose 6-phosphate (R09030, EC 5.3.1.6). Catalysed by ribose 5-phosphate isomerase B: rpiB.
  Glutaminyl-tRNA <=> L-Glutamyl-tRNA(Gln). Glutaminyl-tRNA + L-Glutamate + Orthophosphate + ADP <=> L-Glutamyl-tRNA(Gln) + L-Glutamine + ATP + H2O (R03905, EC 6.3.5.7). Catalysed by aspartyl-tRNA(Asn)/glutamyl-tRNA(Gln) amidotransferase subunit B: gatB (ACNOIU_03865); aspartyl-tRNA(Asn)/glutamyl-tRNA(Gln) amidotransferase subunit C: gatC (ACNOIU_03855).
  L-Glutamyl-tRNA(Gln) <=> L-Glutamate. ATP + L-Glutamate + tRNA(Gln) <=> AMP + Diphosphate + L-Glutamyl-tRNA(Gln) (R03651, EC 6.1.1.24). Catalysed by nondiscriminating glutamyl-tRNA synthetase: gltX.
  2',3'-Cyclic CMP <=> 3'-CMP. 2',3'-Cyclic CMP + H2O <=> 3'-CMP (R03929, EC 3.1.4.16). Catalysed by 2',3'-cyclic-nucleotide 2'-phosphodiesterase / 3'-nucleotidase: ACNOIU_04645.
  3'-CMP <=> Cytidine. 3'-CMP + H2O <=> Cytidine + Orthophosphate (R02370, EC 3.1.3.6). Catalysed by 2',3'-cyclic-nucleotide 2'-phosphodiesterase / 3'-nucleotidase: ACNOIU_04645.
  alpha-D-Galactosyl-(1->4)-beta-D-galactosyl-(1->4)-beta-D-glucosyl-(1<->1)-ceramide <=> Lactosylceramide. alpha-D-Galactosyl-(1->4)-beta-D-galactosyl-(1->4)-beta-D-glucosyl-(1<->1)-ceramide + H2O <=> D-Galactose + Lactosylceramide (R03618, EC 3.2.1.22). Catalysed by alpha-galactosidase: ACNOIU_03065.
  5-Hydroxyindoleacetaldehyde <=> 5-Hydroxyindoleacetate. 5-Hydroxyindoleacetaldehyde + NAD+ + H2O <=> 5-Hydroxyindoleacetate + H+ + NADH (R04903, EC 1.2.1.3). Catalysed by aldehyde dehydrogenase (NAD+): ACNOIU_12350.
  2',3'-Cyclic GMP <=> Guanosine 3'-phosphate. 2',3'-Cyclic GMP + H2O <=> Guanosine 3'-phosphate (R05135, EC 3.1.4.16). Catalysed by 2',3'-cyclic-nucleotide 2'-phosphodiesterase / 3'-nucleotidase: ACNOIU_04645.
  Guanosine 3'-phosphate <=> Guanosine. Guanosine 3'-phosphate + H2O <=> Guanosine + Orthophosphate (R02148, EC 3.1.3.6). Catalysed by 2',3'-cyclic-nucleotide 2'-phosphodiesterase / 3'-nucleotidase: ACNOIU_04645.
  trans-3-Chloroacrylic acid <=> trans-3-Chloroallyl aldehyde. trans-3-Chloroallyl aldehyde + H2O <=> trans-3-Chloroacrylic acid + 2 H+ (R05237, EC 1.2.1.3). Catalysed by aldehyde dehydrogenase (NAD+): ACNOIU_12350.
  trans-3-Chloroallyl aldehyde <=> trans-3-Chloro-2-propene-1-ol. trans-3-Chloro-2-propene-1-ol + NAD+ <=> trans-3-Chloroallyl aldehyde + NADH + H+ (R05233, EC 1.1.1.1). Catalysed by acetaldehyde dehydrogenase / alcohol dehydrogenase: adhE.
  cis-3-Chloroacrylic acid <=> cis-3-Chloroallyl aldehyde. cis-3-Chloroallyl aldehyde + H2O <=> cis-3-Chloroacrylic acid + 2 H+ (R05238, EC 1.2.1.3). Catalysed by aldehyde dehydrogenase (NAD+): ACNOIU_12350.
  cis-3-Chloroallyl aldehyde <=> cis-3-Chloro-2-propene-1-ol. cis-3-Chloro-2-propene-1-ol + NAD+ <=> cis-3-Chloroallyl aldehyde + NADH + H+ (R05234, EC 1.1.1.1). Catalysed by acetaldehyde dehydrogenase / alcohol dehydrogenase: adhE.
  Chloroacetic acid <=> Chloroacetaldehyde. Chloroacetaldehyde + NAD+ + H2O <=> Chloroacetic acid + NADH + H+ (R05286, EC 1.2.1.3). Catalysed by aldehyde dehydrogenase (NAD+): ACNOIU_12350.
  Chloroacetic acid <=> Glycolate. Chloroacetic acid + H2O <=> Glycolate + Hydrochloric acid (R05287, EC 3.8.1.2). Catalysed by 2-haloacid dehalogenase: ACNOIU_02725.
  Acyl-[acyl-carrier protein] <=> Acyl phosphate. Acyl-[acyl-carrier protein] + Orthophosphate <=> Acyl phosphate + Acyl-carrier protein (R12240, EC 2.3.1.274). Catalysed by phosphate acyltransferase: plsX (ACNOIU_09580).
  Acyl-[acyl-carrier protein] + Malonyl-[acyl-carrier protein] <=> 3-Oxoacyl-[acyl-carrier protein] + CO2 + Acyl-carrier protein (R02768, EC 2.3.1.179). Catalysed by 3-oxoacyl-[acyl-carrier-protein] synthase II: fabF.

Other genes on the map:
  atpB (ACNOIU_02365): F-type H+-transporting ATPase subunit a [K02108]
  atpF (ACNOIU_02375): F-type H+-transporting ATPase subunit b [K02109]
  atpE (ACNOIU_02370): F-type H+-transporting ATPase subunit c [K02110]
  atpA (ACNOIU_02385): F-type H+/Na+-transporting ATPase subunit alpha [K02111; EC 7.1.2.2, 7.2.2.1]
  atpD (ACNOIU_02395): F-type H+/Na+-transporting ATPase subunit beta [K02112; EC 7.1.2.2, 7.2.2.1]
  atpG (ACNOIU_02390): F-type H+-transporting ATPase subunit gamma [K02115]
  qcrB (ACNOIU_08965): quinol---cytochrome c reductase cytochrome b subunit, bacillus type [K03887; EC 7.1.1.8]
  ACNOIU_08855: transglycosylase domain-containing protein [K05366; EC 2.4.99.28, 3.4.16.4]
  ACNOIU_06805: M15 family metallopeptidase [K07260; EC 3.4.17.14]

This pathway is Metabolic pathways - Exiguobacterium mexicanum.
KEGG pathway emex01100

Modules complete in this genome:
  Cysteine biosynthesis, serine => cysteine (M00021)
  Shikimate pathway, phosphoenolpyruvate + erythrose-4P => chorismate (M00022)
  Tryptophan biosynthesis, chorismate => tryptophan (M00023)
  Riboflavin biosynthesis, plants and bacteria, GTP => riboflavin/FMN/FAD (M00125)
  Histidine biosynthesis, PRPP => histidine (M00026)
  Ornithine biosynthesis, glutamate => ornithine (M00028)
  De novo purine biosynthesis, PRPP + glutamine => IMP (M00048)
  Adenine ribonucleotide biosynthesis, IMP => ADP,ATP (M00049)
  Methionine salvage pathway (M00034)
  beta-Oxidation, acyl-CoA synthesis (M00086)
  C1-unit interconversion, prokaryotes (M00140)
  Citrate cycle, first carbon oxidation, oxaloacetate => 2-oxoglutarate (M00010)
  Citrate cycle, second carbon oxidation, 2-oxoglutarate => oxaloacetate (M00011)
  Glyoxylate cycle (M00012)
  Glycolysis, core module involving three-carbon compounds (M00002)
  Pantothenate biosynthesis, valine/L-aspartate => pantothenate (M00119)
  Pentose phosphate pathway, non-oxidative phase, fructose-6P => ribose-5P (M00007)
  Coenzyme A biosynthesis, pantothenate => CoA (M00120)
  Cytochrome bc1 complex respiratory unit (M00151)
  UDP-Glc biosynthesis, Glc => UDP-Glc (M00549)
  Galactose degradation, Leloir pathway, galactose => alpha-D-glucose-1P (M00632)
  F-type ATPase, prokaryotes and chloroplasts (M00157)
  Phosphate acetyltransferase-acetate kinase pathway, acetyl-CoA => acetate (M00579)
  Fatty acid biosynthesis, elongation (M00083)
  Glycogen biosynthesis, glucose-1P => glycogen/starch (M00854)
  Lipoic acid biosynthesis, animals and bacteria, octanoyl-ACP => dihydrolipoyl-H => dihydrolipoyl-E2 (M00883)
  UDP-GlcNAc biosynthesis, prokaryotes, Fru-6P => UDP-GlcNAc (M00909)
  Pyridoxal phosphate biosynthesis, R5P + glyceraldehyde-3P + glutamine => pyridoxal-P (M00916)
  Thiamine salvage pathway, HMP/HET => TMP (M00899)
  UDP-MurNAc biosynthesis, Fru-6P => UDP-MurNAc (M00995)
  PreQ1 biosynthesis, GTP => 7-Aminomethyl-7-deazaguanine (M00988)
  UDP-GlcA/GalA biosynthesis, UDP-Glc => UDP-GlcA => UDP-GalA (M00999)
  UDP-ManNAcA biosynthesis, UDP-GlcNAc => UDP-ManNAcA (M01014)
